# Exopolysaccharide biosynthesis - Enterobacter sp. SES19
KEGG pathway ente00543
Organism: Enterobacter sp. SES19 (Prokaryotes > Bacteria > Enterobacteria > Enterobacter)
Projected from a reference pathway through KEGG orthologs, so not all of it need apply to this organism.
Only part of this genome's gene assignments is listed here.
Class: Metabolism > Glycan biosynthesis and metabolism

[Genes]
* cysE (GXP72_00760): serine O-acetyltransferase [K00640; EC 2.3.1.30]
* wecA (GXP72_22010): UDP-GlcNAc:undecaprenyl-phosphate/decaprenyl-phosphate GlcNAc-1-phosphate transferase [K02851; EC 2.7.8.33, 2.7.8.35]
* rffM (GXP72_21965): UDP-N-acetyl-D-mannosaminouronate:lipid I N-acetyl-D-mannosaminouronosyltransferase [K02852; EC 2.4.1.180]
* wcaJ (GXP72_15140): undecaprenyl-phosphate glucose phosphotransferase [K03606; EC 2.7.8.31]
* wcaF (GXP72_15175): putative colanic acid biosynthesis acetyltransferase WcaF [K03818; EC 2.3.1.-]
* wcaB (GXP72_15195): putative colanic acid biosynthesis acetyltransferase WcaB [K03819; EC 2.3.1.-]
* pgaC (GXP72_19155): poly-beta-1,6-N-acetyl-D-glucosamine synthase [K11936; EC 2.4.1.-]
* pgaD (GXP72_19160): biofilm PGA synthesis protein PgaD [K11937]
* GXP72_21975: TDP-N-acetylfucosamine:lipid II N-acetylfucosaminyltransferase [K12582; EC 2.4.1.325]
* wcaE (GXP72_15180): putative colanic acid biosynthesis glycosyltransferase WcaE [K13683; EC 2.4.-.-]
* wcaC (GXP72_15190): putative colanic acid biosynthesis glycosyltransferase WcaC [K13684; EC 2.4.-.-]
* GXP72_15060: amylovoran biosynthesis glycosyltransferase AmsE [K16702; EC 2.4.-.-]
* wcaK (GXP72_15130): colanic acid/amylovoran biosynthesis protein WcaK/AmsJ [K16710]
* wcaA (GXP72_15200): putative colanic acid biosynthesis glycosyltransferase WcaA [K25875]
